Path2Models BMID000000142331: Starch and sucrose metabolism
Organism: Candidatus Portiera aleyrodidarum BT-QVLC
2 reactions and 1 gene.
The model assigns no subsystems; reactions are grouped by the KEGG pathway of their KEGG reaction, so a group may be only a fragment of its pathway. Arrows are two-way because the pipeline did not curate directions.

1. ATP:alpha-D-glucose 6-phosphotransferase (MNXR14890_i), EC 2.7.1.1, 2.7.1.2
   H(+) + alpha-D-glucose 6-phosphate(2-) + ADP <=> ATP + alpha-D-glucose  (intracellular)
   Genes: C548_204

2. alpha-D-Glucose 6-phosphate phosphohydrolase (MNXR14892_i), EC 3.1.3.9
   H2O + alpha-D-glucose 6-phosphate(2-) <=> phosphate + alpha-D-glucose  (intracellular)
   Genes: C548_204